Mycobacterium_fortuitum_subsp_fortuitum_DSM_46621 (opencobra/cobratoolbox): Aminobenzoate degradation
Organism: Mycolicibacterium fortuitum
3 reactions and 5 genes.

1. 4 hydroxybenzoate carboxy lyase phenol forming
   4-hydroxybenzoate + H+ <=> CO2 + Phenol  (cytosol)
   Genes: g.25575.CDS.5688

2. 4-Nitrophenyl phosphate phosphohydrolase
   4-nitrophenyl phosphate(2-) + H2O => H+ + phosphate + 4-Hydroxynitrobenzene, p-Nitrophenol  (cytosol)
   Genes: g.25575.CDS.5519 or g.25575.CDS.814

3. Acylamide aminohydrolase
   Benzamide + H2O => benzoate + Ammonium  (cytosol)
   Genes: g.25575.CDS.2394 or g.25575.CDS.4074

Genes: g.25575.CDS.5688, g.25575.CDS.5519, g.25575.CDS.814, g.25575.CDS.2394, g.25575.CDS.4074